M_xanthus_V5_efflux_P_E_coli_1-3 (BondonMickael/M_xanthus-E_coli-Predation): Cysteine and methionine metabolism
Organism: an organism or community that the file does not name
22 reactions and 37 genes.
The model file names no subsystems; reactions are grouped by the subsystem or pathway that their identifiers have in BiGG, VMH, KEGG or MetaCyc, so a group may be only a fragment of its pathway.

- Acetyl-CoA + L-Serine <=> O-Acetyl-L-serine + CoA in the cytosol. acetyl-CoA:L-serine O-acetyltransferase [c] (EC 2.3.1.30), encoded by MXAN_3261 and MXAN_7449 and MXAN_1572. Rhea 24563; KEGG R00586; MetaNetX MNXR104275.
- O-Acetyl-L-serine + H2S => Acetate + L-Cysteine in the cytosol. O3-acetyl-L-serine:hydrogen-sulfide 2-amino-2-carboxyethyltransferase [c] (EC 2.5.1.47, 2.5.1.65), encoded by MXAN_1571 and MXAN_0992. Rhea 14832; KEGG R00897; MetaNetX MNXR97007.
- O-Acetyl-L-homoserine + L-Cysteine <=> Cystathionine + Acetate + H+ in the cytosol. O-Acetyl-L-homoserine succinate-lyase (adding cysteine) (EC 2.5.1.48), encoded by MXAN_0970. Rhea 30934; KEGG R03217; MetaNetX MNXR95637, MNXR134353.
- L-Cysteine + H2O => H2S + H+ + NH3 + Pyruvate in the cytosol. L-Cysteine hydrogen-sulfide-lyase (deaminating; pyruvate-forming) [c] (EC 4.4.1.28, 4.1.99.1, 4.4.1.8, 4.4.1.1), encoded by MXAN_2035. Rhea 24932, 24934; KEGG R00782; MetaNetX MNXR96994.
- H2S + O-Succinyl-L-homoserine <=> Homocysteine + Succinate in the cytosol. O4-succinyl-L-homoserine:hydrogen sulfide S-(3-amino-3-carboxypropyl)transferase [c] (EC 2.5.1.-, 2.5.1.48), encoded by MXAN_0970 or (MXAN_1955 and MXAN_1966). Rhea 27829; KEGG R01288; MetaNetX MNXR138828, MNXR104382.
- 5-Methyltetrahydrofolate + Homocysteine => L-Methionine + Tetrahydrofolate in the cytosol. 5-Methyltetrahydrofolate:L-homocysteine S-methyltransferase (EC 2.1.1.13), encoded by MXAN_1971. Rhea 11175, 11173; KEGG R00946; MetaNetX MNXR139019, MNXR141853.
- ATP + H2O + L-Methionine => S-Adenosyl-L-methionine + Phosphate + PPi in the cytosol. ATP:L-methionine S-adenosyltransferase [c] (EC 2.5.1.6), encoded by MXAN_6517. Rhea 21083, 21081; KEGG R00177; MetaNetX MNXR101407.
- S-Adenosyl-L-methionine + H+ <=> S-Adenosylmethioninamine + CO2 in the cytosol. [S-adenosyl-L-methionine carboxy-lyase [(5-deoxy-5-adenosyl)(3-aminopropyl)methylsulfonium-forming]] (EC 4.1.1.50), encoded by xx.
- S-Adenosylmethioninamine + Putrescine => 5-Methylthioadenosine + H+ + Spermidine in the cytosol. S-Adenosylmethioninamine:putrescine 3-aminopropyltransferase (EC 2.5.1.16), encoded by (MXAN_5093 and MXAN_1183) or (MXAN_5122 and MXAN_2295 and MXAN_5481 and MXAN_6241 and MXAN_6344). Rhea 12724; KEGG R01920; MetaNetX MNXR95860.
- 5-Methylthioadenosine + Phosphate <=> methylthioribose-1-phosphate + Adenine in the cytosol. S-methyl-5'-thioadenosine:phosphate S-methyl-5-thio-alpha-D-ribosyl-transferase [c] (EC 2.4.2.28), encoded by MXAN_5935 and MXAN_6386. Rhea 11853, 11855; KEGG R01402; MetaNetX MNXR101745.
- methylthioribose-1-phosphate <=> methylthioribulose-1-phosphate in the cytosol. 5-Methylthio-5-deoxy-D-ribose-1-phosphate ketol-isomerase (EC 5.3.1.23), encoded by MXAN_6385. Rhea 19992, 19990; KEGG R04420; MetaNetX MNXR101759.
- H2O + L-Methionine + trdox => L-Methionine S-oxide + trdrd in the cytosol. L-methionine:oxidized-thioredoxin S-oxidoreductase (EC 1.8.4.14, 1.8.4.13), encoded by (MXAN_6864 and MXAN_7060) or MXAN_3336. KEGG R02025; MetaNetX MNXR101484.
- O-Acetyl-L-homoserine + trdrd + H2S2O3 => Acetate + H+ + Homocysteine + Sulfite + trdox in the cytosol. O-acetyl-L-homoserine acetate-lyase (L-homocysteine forming) [c], encoded by MXAN_1955 and MXAN_1966. KEGG R02026; MetaNetX MNXR95622, MNXR138033.
- S-Adenosyl-homocysteine + H2O <=> Adenosine + Homocysteine in the cytosol. S-Adenosyl-L-homocysteine hydrolase (EC 3.3.1.1), encoded by MXAN_6516 and MXAN_1246. Rhea 21711; KEGG R00192; MetaNetX MNXR95492, MNXR138021.
- 4-methylthio 2-oxobutyrate + L-Glutamate <=> 2-Oxoglutarate + L-Methionine in the cytosol. 2-keto-4-methylthiobutyrate transamination (EC 2.6.1.5, 2.6.1.57), encoded by MXAN_3751. Rhea 25799; KEGG R07396; MetaNetX MNXR95923.
- 2-Oxoglutarate + L-Cysteine <=> L-Glutamate + Mercaptopyruvate in the cytosol. L-Cysteine:2-oxoglutarate aminotransferase (EC 2.6.1.1, 2.6.1.3), encoded by MXAN_3386 and MXAN_1407 and MXAN_1123 and MXAN_1746 and MXAN_0556 and MXAN_1600 and MXAN_0531 and MXAN_3751. Rhea 17444; KEGG R00895; MetaNetX MNXR96990.
- L-Cysteate + 2-Oxoglutarate <=> 3-Sulfopyruvate + L-Glutamate in the cytosol. L-Cysteate:2-oxoglutarate aminotransferase (EC 2.6.1.1), encoded by MXAN_3386 and MXAN_1407 and MXAN_1123 and MXAN_1746 and MXAN_0556 and MXAN_1600 and MXAN_0531 and MXAN_3751. KEGG R02433; MetaNetX MNXR95161.
- H2O + O-Succinyl-L-homoserine <=> 2-Oxobutyrate + H+ + NH3 + Succinate in the cytosol. O-Succinyl-L-homoserine succinate-lyase (deaminating; 2-oxobutanoate-forming) [c] (EC 2.5.1.48, 4.3.1.-), encoded by MXAN_0970. KEGG R00999; MetaNetX MNXR104384.
- O-Acetyl-L-homoserine + H2S => Acetate + Homocysteine in the cytosol. O-acetyl-L-homoserine:hydrogen sulfide S-(3-amino-3-carboxypropyl)transferase [c] (EC 2.5.1.49, 4.2.99.10), encoded by MXAN_1955 and MXAN_1966. Rhea 27825; KEGG R01287; MetaNetX MNXR138035, MNXR95631.
- L-Cysteine + O-Succinyl-L-homoserine => L-Cystathionine + H+ + Succinate in the cytosol. O-Succinyl-L-homoserine succinate-lyase (adding cysteine) [c] (EC 4.2.99.9, 2.5.1.48), encoded by MXAN_0970 or (MXAN_1955 and MXAN_1966). Rhea 20400, 20398; KEGG R03260; MetaNetX MNXR104380.
- O-Acetyl-L-homoserine + L-Cysteine => L-Cystathionine + Acetate + H+ in the cytosol. RXN-721, encoded by MXAN_0970. KEGG R03217.
- Acetyl-CoA + L-Homoserine => O-Acetyl-L-homoserine + CoA in the cytosol. Acetyl-CoA:L-homoserine O-acetyltransferase (EC 2.3.1.31), encoded by MXAN_4158 and MXAN_5902. Rhea 13704; KEGG R01776; MetaNetX MNXR100736.

Genes: MXAN_3261, MXAN_7449, MXAN_1572, MXAN_1571, MXAN_0992, MXAN_6385, MXAN_5935, MXAN_6386, MXAN_0970, MXAN_1955, MXAN_1966, MXAN_2035, MXAN_6517, MXAN_3386, MXAN_1407, MXAN_1123, MXAN_1746, MXAN_0556, MXAN_1600, MXAN_0531, MXAN_3751, MXAN_6864, MXAN_7060, MXAN_3336, MXAN_4158, MXAN_5902, MXAN_1971, MXAN_5093, MXAN_1183, MXAN_5122, MXAN_2295, MXAN_5481, MXAN_6241, MXAN_6344, MXAN_6516, MXAN_1246, xx